Mycoplasma_L_sp__MAG_02__testmultiplegenomes_RAST_fbamodel_SEED_model (TheMEMOLab/SalmonMicrobialGenomeAtlas_SMGA): Lysine biosynthesis
Organism: an organism or community that the file does not name
4 reactions and 1 gene.
The model file names no subsystems; reactions are grouped by the subsystem or pathway that their identifiers have in BiGG, VMH, KEGG or MetaCyc, so a group may be only a fragment of its pathway.

1. LL-2,6-Diaminoheptanedioate 2-epimerase (rxn01974_c0), EC 5.1.1.7
   LL-2,6-Diaminopimelate <=> meso-2,6-Diaminopimelate  (cytosol_0)
   Genes: Mycoplasma_L_sp._MAG_02__testmultiplegenomes.RAST.CDS.849

2. UDP N acetylmuramoyl L alanyl D glutamate L meso 2 6 diaminoheptanedioate gamma ligase ADP forming (rxn02011_c0), EC 6.3.2.13
   UDP-N-acetylmuramoyl-L-alanyl-D-glutamate + ATP + meso-2,6-Diaminopimelate => H+ + ADP + UDP-N-acetylmuramoyl-L-alanyl-D-gamma-glutamyl-meso-2-6-diaminopimelate + Phosphate  (cytosol_0)
   Genes: unknown gene

3. UDP N acetylmuramoyl L alanyl D glutamyl meso 2 6 diaminoheptanedioate D alanyl D alanine ligaseADP forming (rxn03164_c0), EC 6.3.2.10, 6.3.2.15
   Ala-Ala + UDP-N-acetylmuramoyl-L-alanyl-D-gamma-glutamyl-meso-2-6-diaminopimelate + ATP => H+ + ADP + UDP-N-acetylmuramoyl-L-alanyl-D-glutamyl-6-carboxy-L-lysyl-D-alanyl- D-alanine + Phosphate  (cytosol_0)
   Genes: unknown gene

4. rxn03012 (rxn03012_c0), EC 3.5.99.-
   L-2-Amino-6-oxopimelate => H2O + H+ + tetrahydrodipicolinate  (cytosol_0)
   Genes: unknown gene